A KEGG organism pathway
Organism: Streptomyces sp. S8 (Prokaryotes > Bacteria > Actinomycetota > Streptomyces)
Genes are placed on KEGG's reference pathway by orthology. The organism may not use every step.
Only part of this genome's gene assignments is listed here.

[Reactions]
2-Oxo-2,3-dihydrofuran-5-acetate => 3-Oxoadipate. 2-Oxo-2,3-dihydrofuran-5-acetate + H2O <=> 3-Oxoadipate (R02991, EC 3.1.1.24). Catalysed by 3-oxoadipate enol-lactonase / 4-carboxymuconolactone decarboxylase: A6E92_04500.
2-Carboxy-2,5-dihydro-5-oxofuran-2-acetate <=> 2-Oxo-2,3-dihydrofuran-5-acetate. 2-Carboxy-2,5-dihydro-5-oxofuran-2-acetate <=> 2-Oxo-2,3-dihydrofuran-5-acetate + CO2 (R03470, EC 4.1.1.44). Catalysed by 3-oxoadipate enol-lactonase / 4-carboxymuconolactone decarboxylase: A6E92_04500.
Crotonoyl-CoA => (S)-3-Hydroxybutanoyl-CoA. (S)-3-Hydroxybutanoyl-CoA <=> Crotonoyl-CoA + H2O (R03026, EC 4.2.1.17). Catalysed by enoyl-CoA hydratase: A6E92_08210.

This pathway is Benzoate degradation - Streptomyces sp. S8.
KEGG pathway strx00362
Class: Metabolism > Xenobiotics biodegradation and metabolism
